BiGGr 562_59071: Cofactor and Prosthetic Group Metabolism
Organism: Escherichia coli (genome 562.59071)
5 reactions and 7 genes.
The model file names no subsystems; reactions are grouped by the subsystem or pathway that their identifiers have in BiGG, VMH, KEGG or MetaCyc, so a group may be only a fragment of its pathway.

1. riboflavin synthase
   5-amino-6-(D-ribitylamino)uracil + (2S)-2-hydroxy-3-oxobutyl phosphate(2-) => 6,7-dimethyl-8-(1-D-ribityl)lumazine + 2 H2O + phosphate  (cytosol)
   Genes: OMCLBPEP_02923

2. pyridoxal kinase
   ATP(4-) + pyridoxal => ADP(3-) + hydron + pyridoxal 5'-phosphate(2-)  (cytosol)
   Genes: OMCLBPEP_01467 or OMCLBPEP_04246

3. superoxide dismutase
   2 hydron + 2 superoxide => hydrogen peroxide + dioxygen  (cytosol)
   Genes: OMCLBPEP_04709 or OMCLBPEP_04266

4. hydroxyethylthiazole kinase
   5-(2-hydroxyethyl)-4-methylthiazole + ATP(4-) => 4-methyl-5-(2-phosphonatooxyethyl)thiazole(2-) + ADP(3-) + hydron  (cytosol)
   Genes: OMCLBPEP_01788

5. phosphopantothenate-cysteine ligase
   (R)-4'-phosphonatopantothenate(3-) + CTP(4-) + L-cysteine zwitterion => N-[(R)-4-phosphonatopantothenoyl]-L-cysteinate(3-) + cytidine 5'-monophosphate(2-) + hydron + diphosphate(3-)  (cytosol)
   Genes: OMCLBPEP_00067

Genes: OMCLBPEP_02923, OMCLBPEP_01467, OMCLBPEP_04246, OMCLBPEP_01788, OMCLBPEP_00067, OMCLBPEP_04709, OMCLBPEP_04266